AGORA2 Bacillus subtilis subsp subtilis str NCIB 3610: Fatty acid synthesis (part 1 of 2)
Organism: Bacillus subtilis subsp subtilis str NCIB 3610
144 reactions and 15 genes.

- 2-methylpropionyl-ACP,isobutyryl-ACP + proton + Malonyl-[acyl-carrier protein] → 4-methyl-3-oxo-pentanoyl-ACP + acyl carrier protein + Carbon dioxide in the cytosol. 2-methylpropionyl-ACPmalonyl-[acyl-carrier-protein] C-acyltransferase (decarboxylating) (EC 2.3.1.41), encoded by BS3610_RS07065 and BS3610_RS07070.
- 4-methyl-3-oxo-pentanoyl-ACP + proton + Nicotinamide adenine dinucleotide phosphate - reduced ⇌ 4-methyl-3-hydroxy-pentanoyl-ACP + Nicotinamide adenine dinucleotide phosphate in the cytosol. 4-methyl-3-oxo-pentanoyl-ACPNADP+ oxidoreductase (EC 1.1.1.100), encoded by BS3610_RS09555 or BS3610_RS10940 or BS3610_RS21135 or BS3610_RS16720.
- 3-methylbutanoyl-ACP,isovaleryl-ACP + proton + Malonyl-[acyl-carrier protein] → 5-methyl-3-oxo-hexanoyl-ACP + acyl carrier protein + Carbon dioxide in the cytosol. 3-methylbutanoyl-ACPmalonyl-[acyl-carrier-protein] C-acyltransferase (decarboxylating) (EC 2.3.1.41), encoded by BS3610_RS07070 and BS3610_RS07065.
- 5-methyl-3-oxo-hexanoyl-ACP + proton + Nicotinamide adenine dinucleotide phosphate - reduced ⇌ 5-methyl-3-hydroxy-hexanoyl-ACP + Nicotinamide adenine dinucleotide phosphate in the cytosol. 5-methyl-3-oxo-hexanoyl-ACPNADP+ oxidoreductase (EC 1.1.1.100), encoded by BS3610_RS09555 or BS3610_RS10940 or BS3610_RS21135 or BS3610_RS16720.
- 5-methyl-3-hydroxy-hexanoyl-ACP → 5-methyl-trans-hex-2-enoyl-ACP + Water in the cytosol. 5-methyl-3-hydroxy-hexanoyl-ACP hydro-lyase (EC 4.2.1.59), no gene assigned.
- 5-methyl-trans-hex-2-enoyl-ACP + proton + Nicotinamide adenine dinucleotide phosphate - reduced → 5-methyl-hexanoyl-ACP + Nicotinamide adenine dinucleotide phosphate in the cytosol. 5mthex2eACP[c][e]:nad[c]P+ oxidoreductase (A-specific) (EC 1.3.1.10), encoded by BS3610_RS05565.
- 5-methyl-hexanoyl-ACP + proton + Malonyl-[acyl-carrier protein] → 7-methyl-3-oxo-octanoyl-ACP + acyl carrier protein + Carbon dioxide in the cytosol. 5-methyl-hexanoyl-ACPmalonyl-[acyl-carrier-protein] C-acyltransferase (decarboxylating) (EC 2.3.1.41), encoded by BS3610_RS07070 and BS3610_RS07065.
- 7-methyl-3-oxo-octanoyl-ACP + proton + Nicotinamide adenine dinucleotide phosphate - reduced ⇌ 7-methyl-3-hydroxy-octanoyl-ACP + Nicotinamide adenine dinucleotide phosphate in the cytosol. 7-methyl-3-oxo-octanoyl-ACPNADP+ oxidoreductase (EC 1.1.1.100), encoded by BS3610_RS10940 or BS3610_RS09555 or BS3610_RS21135 or BS3610_RS16720.
- 7-methyl-3-hydroxy-octanoyl-ACP → 7-methyl-trans-oct-2-enoyl-ACP + Water in the cytosol. 7-methyl-3-hydroxy-octanoyl-ACP hydro-lyase (EC 4.2.1.59), no gene assigned.
- 7-methyl-trans-oct-2-enoyl-ACP + proton + Nicotinamide adenine dinucleotide phosphate - reduced → 7-methyl-octanoyl-ACP + Nicotinamide adenine dinucleotide phosphate in the cytosol. 7mtoct2eACP[c][e]:nad[c]P+ oxidoreductase (A-specific) (EC 1.3.1.10), encoded by BS3610_RS05565.
- 7-methyl-octanoyl-ACP + proton + Malonyl-[acyl-carrier protein] → 9-methyl-3-oxo-decanoyl-ACP + acyl carrier protein + Carbon dioxide in the cytosol. 7-methyl-octanoyl-ACPmalonyl-[acyl-carrier-protein] C-acyltransferase (decarboxylating) (EC 2.3.1.41), encoded by BS3610_RS07065 and BS3610_RS07070.
- 9-methyl-3-oxo-decanoyl-ACP + proton + Nicotinamide adenine dinucleotide phosphate - reduced ⇌ 9-methyl-3-hydroxy-decanoyl-ACP + Nicotinamide adenine dinucleotide phosphate in the cytosol. 9-methyl-3-oxo-decanoyl-ACPNADP+ oxidoreductase (EC 1.1.1.100), encoded by BS3610_RS21135 or BS3610_RS09555 or BS3610_RS10940 or BS3610_RS16720.
- 9-methyl-3-hydroxy-decanoyl-ACP → 9-methyl-trans-dec-2-enoyl-ACP + Water in the cytosol. 9-methyl-3-hydroxy-decanoyl-ACP hydro-lyase (EC 4.2.1.59), no gene assigned.
- 9-methyl-trans-dec-2-enoyl-ACP + proton + Nicotinamide adenine dinucleotide phosphate - reduced → 9-methyl-decanoyl-ACP + Nicotinamide adenine dinucleotide phosphate in the cytosol. 9mtdec2eACP[c][e]:nad[c]P+ oxidoreductase (A-specific (EC 1.3.1.10), encoded by BS3610_RS05565.
- 9-methyl-decanoyl-ACP + proton + Malonyl-[acyl-carrier protein] → 11-methyl-3-oxo-dodecanoyl-ACP + acyl carrier protein + Carbon dioxide in the cytosol. 9-methyl-decanoyl-ACPmalonyl-[acyl-carrier-protein] C-acyltransferase (decarboxylating) (EC 2.3.1.41), encoded by BS3610_RS07065 and BS3610_RS07070.
- 11-methyl-3-oxo-dodecanoyl-ACP + proton + Nicotinamide adenine dinucleotide phosphate - reduced ⇌ 11-methyl-3-hydroxy-dodecanoyl-ACP + Nicotinamide adenine dinucleotide phosphate in the cytosol. 11-methyl-3-oxo-dodecanoyl-ACPNADP+ oxidoreductase (EC 1.1.1.100), encoded by BS3610_RS21135 or BS3610_RS10940 or BS3610_RS09555 or BS3610_RS16720.
- 11-methyl-3-hydroxy-dodecanoyl-ACP → 11-methyl-trans-dodec-2-enoyl-ACP + Water in the cytosol. 11-methyl-3-hydroxy-dodecanoyl-ACP hydro-lyase (EC 4.2.1.59), no gene assigned.
- 11-methyl-trans-dodec-2-enoyl-ACP + proton + Nicotinamide adenine dinucleotide phosphate - reduced → 11-methyl-dodecanoyl-ACP + Nicotinamide adenine dinucleotide phosphate in the cytosol. 11mtddec2eACP[c][e]:nad[c]P+ oxidoreductase (A-specific) (EC 1.3.1.10), encoded by BS3610_RS05565.
- 11-methyl-dodecanoyl-ACP + proton + Malonyl-[acyl-carrier protein] → 13-methyl-3-oxo-tetra-decanoyl-ACP + acyl carrier protein + Carbon dioxide in the cytosol. 11-methyl-dodecanoyl-ACPmalonyl-[acyl-carrier-protein] C-acyltransferase (decarboxylating) (EC 2.3.1.41), encoded by BS3610_RS07065 and BS3610_RS07070.
- 13-methyl-3-oxo-tetra-decanoyl-ACP + proton + Nicotinamide adenine dinucleotide phosphate - reduced ⇌ 13-methyl-3-hydroxy-tetra-decanoyl-ACP + Nicotinamide adenine dinucleotide phosphate in the cytosol. 13-methyl-3-oxo-tetra-decanoyl-ACPNADP+ oxidoreductase (EC 1.1.1.100), encoded by BS3610_RS21135 or BS3610_RS10940 or BS3610_RS09555 or BS3610_RS16720.
- 13-methyl-3-hydroxy-tetra-decanoyl-ACP → 13-methyl-trans-tetra-dec-2-enoyl-ACP + Water in the cytosol. 13-methyl-3-hydroxy-tetra-decanoyl-ACP hydro-lyase (EC 4.2.1.59), no gene assigned.
- 13-methyl-trans-tetra-dec-2-enoyl-ACP + proton + Nicotinamide adenine dinucleotide phosphate - reduced → 13-methyl-tetra-decanoyl-ACP + Nicotinamide adenine dinucleotide phosphate in the cytosol. 13mtmrs2eACP[c][e]:nad[c]P+ oxidoreductase (A-specific) (EC 1.3.1.10), encoded by BS3610_RS05565.
- 13-methyl-tetra-decanoyl-ACP + proton + Malonyl-[acyl-carrier protein] → 15-methyl-3-oxo-hexa-decanoyl-ACP + acyl carrier protein + Carbon dioxide in the cytosol. 13-methyl-tetra-decanoyl-ACPmalonyl-[acyl-carrier-protein] C-acyltransferase (decarboxylating) (EC 2.3.1.41), encoded by BS3610_RS07070 and BS3610_RS07065.
- 15-methyl-3-oxo-hexa-decanoyl-ACP + proton + Nicotinamide adenine dinucleotide phosphate - reduced ⇌ 15-methyl-3-hydroxy-hexa-decanoyl-ACP + Nicotinamide adenine dinucleotide phosphate in the cytosol. 15-methyl-3-oxo-hexa-decanoyl-ACPNADP+ oxidoreductase (EC 1.1.1.100), encoded by BS3610_RS16720 or BS3610_RS10940 or BS3610_RS09555 or BS3610_RS21135.
- 15-methyl-3-hydroxy-hexa-decanoyl-ACP → 15-methyl-trans-hexa-dec-2-enoyl-ACP + Water in the cytosol. 15-methyl-3-hydroxy-hexa-decanoyl-ACP hydro-lyase (EC 4.2.1.59), no gene assigned.
- 15-methyl-trans-hexa-dec-2-enoyl-ACP + proton + Nicotinamide adenine dinucleotide phosphate - reduced → 15-methyl-hexa-decanoyl-ACP + Nicotinamide adenine dinucleotide phosphate in the cytosol. 15mtpalm2eACP[c][e]:nad[c]P+ oxidoreductase (A-specific) (EC 1.3.1.10), encoded by BS3610_RS05565.
- 15-methyl-trans-hexa-dec-2-enoyl-ACP + proton + Nicotinamide adenine dinucleotide - reduced → 15-methyl-hexa-decanoyl-ACP + Nicotinamide adenine dinucleotide in the cytosol. 15-methyl-trans-hexa-dec-2-enoyl-ACPNAD+ oxidoreductase (A-specific) (EC 1.3.1.9), encoded by BS3610_RS07270.
- 13-methyl-trans-tetra-dec-2-enoyl-ACP + proton + Nicotinamide adenine dinucleotide - reduced → 13-methyl-tetra-decanoyl-ACP + Nicotinamide adenine dinucleotide in the cytosol. 13-methyl-trans-tetra-dec-2-enoyl-ACPNAD+ oxidoreductase (A-specific) (EC 1.3.1.9), encoded by BS3610_RS07270.
- 11-methyl-trans-dodec-2-enoyl-ACP + proton + Nicotinamide adenine dinucleotide - reduced → 11-methyl-dodecanoyl-ACP + Nicotinamide adenine dinucleotide in the cytosol. 11-methyl-trans-dodec-2-enoyl-ACPNAD+ oxidoreductase (A-specific) (EC 1.3.1.9), encoded by BS3610_RS07270.
- 9-methyl-trans-dec-2-enoyl-ACP + proton + Nicotinamide adenine dinucleotide - reduced → 9-methyl-decanoyl-ACP + Nicotinamide adenine dinucleotide in the cytosol. 9-methyl-trans-dec-2-enoyl-ACPNAD+ oxidoreductase (A-specific) (EC 1.3.1.9), encoded by BS3610_RS07270.
- 7-methyl-trans-oct-2-enoyl-ACP + proton + Nicotinamide adenine dinucleotide - reduced → 7-methyl-octanoyl-ACP + Nicotinamide adenine dinucleotide in the cytosol. 7-methyl-trans-oct-2-enoyl-ACPNAD+ oxidoreductase (A-specific) (EC 1.3.1.9), encoded by BS3610_RS07270.
- 5-methyl-trans-hex-2-enoyl-ACP + proton + Nicotinamide adenine dinucleotide - reduced → 5-methyl-hexanoyl-ACP + Nicotinamide adenine dinucleotide in the cytosol. 5-methyl-trans-hex-2-enoyl-ACPNAD+ oxidoreductase (A-specific) (EC 1.3.1.9), encoded by BS3610_RS07270.
- 2-methylbutanoyl-ACP,2-methylbutyryl-ACP + proton + Malonyl-[acyl-carrier protein] → 4-methyl-3-oxo-hexanoyl-ACP + acyl carrier protein + Carbon dioxide in the cytosol. 4-methyl-3-oxo-hexanoyl-ACPmalonyl-[acyl-carrier-protein] C-acyltransferase (decarboxylating) (EC 2.3.1.41), encoded by BS3610_RS07065 and BS3610_RS07070.
- 4-methyl-3-oxo-hexanoyl-ACP + proton + Nicotinamide adenine dinucleotide phosphate - reduced ⇌ 4-methyl-3-hydroxy-hexanoyl-ACP + Nicotinamide adenine dinucleotide phosphate in the cytosol. 4-methyl-3-oxo-hexanoyl-ACPNADP+ oxidoreductase (EC 1.1.1.100), encoded by BS3610_RS16720 or BS3610_RS09555 or BS3610_RS10940 or BS3610_RS21135.
- 4-methyl-3-hydroxy-hexanoyl-ACP → 4-methyl-trans-hex-2-enoyl-ACP + Water in the cytosol. 4-methyl-3-hydroxy-hexanoyl-ACP hydro-lyase (EC 4.2.1.59), no gene assigned.
- 4-methyl-trans-hex-2-enoyl-ACP + proton + Nicotinamide adenine dinucleotide phosphate - reduced → 4-methyl-hexanoyl-ACP + Nicotinamide adenine dinucleotide phosphate in the cytosol. 4mthex2eACP[c][e]:nad[c]P+ oxidoreductase (A-specific) (EC 1.3.1.10), encoded by BS3610_RS05565.
- 4-methyl-hexanoyl-ACP + proton + Malonyl-[acyl-carrier protein] → 6-methyl-3-oxo-octanoyl-ACP + acyl carrier protein + Carbon dioxide in the cytosol. 4-methyl-hexanoyl-ACPmalonyl-[acyl-carrier-protein] C-acyltransferase (decarboxylating) (EC 2.3.1.41), encoded by BS3610_RS07070 and BS3610_RS07065.
- 6-methyl-3-oxo-octanoyl-ACP + proton + Nicotinamide adenine dinucleotide phosphate - reduced ⇌ 6-methyl-3-hydroxy-octanoyl-ACP + Nicotinamide adenine dinucleotide phosphate in the cytosol. 6-methyl-3-oxo-octanoyl-ACPNADP+ oxidoreductase (EC 1.1.1.100), encoded by BS3610_RS16720 or BS3610_RS21135 or BS3610_RS09555 or BS3610_RS10940.
- 6-methyl-3-hydroxy-octanoyl-ACP → 6-methyl-trans-oct-2-enoyl-ACP + Water in the cytosol. 6-methyl-3-hydroxy-octanoyl-ACP hydro-lyase (EC 4.2.1.59), no gene assigned.
- 6-methyl-trans-oct-2-enoyl-ACP + proton + Nicotinamide adenine dinucleotide phosphate - reduced → 6-methyl-octanoyl-ACP + Nicotinamide adenine dinucleotide phosphate in the cytosol. 6mtoct2eACP[c][e]:nad[c]P+ oxidoreductase (A-specific) (EC 1.3.1.10), encoded by BS3610_RS05565.
- 6-methyl-octanoyl-ACP + proton + Malonyl-[acyl-carrier protein] → 8-methyl-3-oxo-decanoyl-ACP + acyl carrier protein + Carbon dioxide in the cytosol. 6-methyl-octanoyl-ACPmalonyl-[acyl-carrier-protein] C-acyltransferase (decarboxylating) (EC 2.3.1.41), encoded by BS3610_RS07065 and BS3610_RS07070.
- 8-methyl-3-oxo-decanoyl-ACP + proton + Nicotinamide adenine dinucleotide phosphate - reduced ⇌ 8-methyl-3-hydroxy-decanoyl-ACP + Nicotinamide adenine dinucleotide phosphate in the cytosol. 8-methyl-3-oxo-decanoyl-ACPNADP+ oxidoreductase (EC 1.1.1.100), encoded by BS3610_RS09555 or BS3610_RS10940 or BS3610_RS21135 or BS3610_RS16720.
- 8-methyl-3-hydroxy-decanoyl-ACP → 8-methyl-trans-dec-2-enoyl-ACP + Water in the cytosol. 8-methyl-3-hydroxy-decanoyl-ACP hydro-lyase (EC 4.2.1.59), no gene assigned.
- 8-methyl-trans-dec-2-enoyl-ACP + proton + Nicotinamide adenine dinucleotide phosphate - reduced → 8-methyl-decanoyl-ACP + Nicotinamide adenine dinucleotide phosphate in the cytosol. 8mtdec2eACP[c][e]:nad[c]P+ oxidoreductase (A-specific) (EC 1.3.1.10), encoded by BS3610_RS05565.
- 8-methyl-decanoyl-ACP + proton + Malonyl-[acyl-carrier protein] → 10-methyl-3-oxo-dodecanoyl-ACP + acyl carrier protein + Carbon dioxide in the cytosol. 8-methyl-decanoyl-ACPmalonyl-[acyl-carrier-protein] C-acyltransferase (decarboxylating) (EC 2.3.1.41), encoded by BS3610_RS07065 and BS3610_RS07070.
- 10-methyl-3-oxo-dodecanoyl-ACP + proton + Nicotinamide adenine dinucleotide phosphate - reduced ⇌ 10-methyl-3-hydroxy-dodecanoyl-ACP + Nicotinamide adenine dinucleotide phosphate in the cytosol. 10-methyl-3-oxo-dodecanoyl-ACPNADP+ oxidoreductase (EC 1.1.1.100), encoded by BS3610_RS21135 or BS3610_RS10940 or BS3610_RS09555 or BS3610_RS16720.
- 10-methyl-3-hydroxy-dodecanoyl-ACP → 10-methyl-trans-dodec-2-enoyl-ACP + Water in the cytosol. 10-methyl-3-hydroxy-dodecanoyl-ACP hydro-lyase (EC 4.2.1.59), no gene assigned.
- 10-methyl-trans-dodec-2-enoyl-ACP + proton + Nicotinamide adenine dinucleotide phosphate - reduced → 10-methyl-dodecanoyl-ACP + Nicotinamide adenine dinucleotide phosphate in the cytosol. 10mtddec2eACP[c][e]:nad[c]P+ oxidoreductase (A-specific) (EC 1.3.1.10), encoded by BS3610_RS05565.
- 10-methyl-dodecanoyl-ACP + proton + Malonyl-[acyl-carrier protein] → 12-methyl-3-oxo-tetra-decanoyl-ACP + acyl carrier protein + Carbon dioxide in the cytosol. 10-methyl-dodecanoyl-ACPmalonyl-[acyl-carrier-protein] C-acyltransferase (decarboxylating) (EC 2.3.1.41), encoded by BS3610_RS07070 and BS3610_RS07065.
- 12-methyl-3-oxo-tetra-decanoyl-ACP + proton + Nicotinamide adenine dinucleotide phosphate - reduced ⇌ 12-methyl-3-hydroxy-tetra-decanoyl-ACP + Nicotinamide adenine dinucleotide phosphate in the cytosol. 12-methyl-3-oxo-tetra-decanoyl-ACPNADP+ oxidoreductase (EC 1.1.1.100), encoded by BS3610_RS16720 or BS3610_RS21135 or BS3610_RS10940 or BS3610_RS09555.
- 12-methyl-3-hydroxy-tetra-decanoyl-ACP → 12-methyl-trans-tetra-dec-2-enoyl-ACP + Water in the cytosol. 12-methyl-3-hydroxy-tetra-decanoyl-ACP hydro-lyase (EC 4.2.1.59), no gene assigned.
- 12-methyl-trans-tetra-dec-2-enoyl-ACP + proton + Nicotinamide adenine dinucleotide phosphate - reduced → 12-methyl-tetra-decanoyl-ACP + Nicotinamide adenine dinucleotide phosphate in the cytosol. 12mtmrs2eACP[c][e]:nad[c]P+ oxidoreductase (A-specific) (EC 1.3.1.10), encoded by BS3610_RS05565.
- 12-methyl-tetra-decanoyl-ACP + proton + Malonyl-[acyl-carrier protein] → 14-methyl-3-oxo-hexa-decanoyl-ACP + acyl carrier protein + Carbon dioxide in the cytosol. 12-methyl-tetra-decanoyl-ACPmalonyl-[acyl-carrier-protein] C-acyltransferase (decarboxylating) (EC 2.3.1.41), encoded by BS3610_RS07070 and BS3610_RS07065.
- 14-methyl-3-oxo-hexa-decanoyl-ACP + proton + Nicotinamide adenine dinucleotide phosphate - reduced ⇌ 14-methyl-3-hydroxy-hexa-decanoyl-ACP + Nicotinamide adenine dinucleotide phosphate in the cytosol. 14-methyl-3-oxo-hexa-decanoyl-ACPNADP+ oxidoreductase (EC 1.1.1.100), encoded by BS3610_RS16720 or BS3610_RS10940 or BS3610_RS09555 or BS3610_RS21135.
- 14-methyl-3-hydroxy-hexa-decanoyl-ACP → 14-methyl-trans-hexa-dec-2-enoyl-ACP + Water in the cytosol. 14-methyl-3-hydroxy-hexa-decanoyl-ACP hydro-lyase (EC 4.2.1.59), no gene assigned.
- 14-methyl-trans-hexa-dec-2-enoyl-ACP + proton + Nicotinamide adenine dinucleotide phosphate - reduced → 14-methyl-hexa-decanoyl-ACP + Nicotinamide adenine dinucleotide phosphate in the cytosol. 14mtpalm2eACP[c][e]:nad[c]P+ oxidoreductase (A-specific) (EC 1.3.1.10), encoded by BS3610_RS05565.
- 14-methyl-trans-hexa-dec-2-enoyl-ACP + proton + Nicotinamide adenine dinucleotide - reduced → 14-methyl-hexa-decanoyl-ACP + Nicotinamide adenine dinucleotide in the cytosol. 14-methyl-trans-hexa-dec-2-enoyl-ACPNAD+ oxidoreductase (A-specific) (EC 1.3.1.9), encoded by BS3610_RS07270.
- 12-methyl-trans-tetra-dec-2-enoyl-ACP + proton + Nicotinamide adenine dinucleotide - reduced → 12-methyl-tetra-decanoyl-ACP + Nicotinamide adenine dinucleotide in the cytosol. 12-methyl-trans-tetra-dec-2-enoyl-ACPNAD+ oxidoreductase (A-specific) (EC 1.3.1.9), encoded by BS3610_RS07270.
- 10-methyl-trans-dodec-2-enoyl-ACP + proton + Nicotinamide adenine dinucleotide - reduced → 10-methyl-dodecanoyl-ACP + Nicotinamide adenine dinucleotide in the cytosol. 10-methyl-trans-dodec-2-enoyl-ACPNAD+ oxidoreductase (A-specific) (EC 1.3.1.9), encoded by BS3610_RS07270.
- 8-methyl-trans-dec-2-enoyl-ACP + proton + Nicotinamide adenine dinucleotide - reduced → 8-methyl-decanoyl-ACP + Nicotinamide adenine dinucleotide in the cytosol. 8-methyl-trans-dec-2-enoyl-ACPNAD+ oxidoreductase (A-specific) (EC 1.3.1.9), encoded by BS3610_RS07270.
- 6-methyl-trans-oct-2-enoyl-ACP + proton + Nicotinamide adenine dinucleotide - reduced → 6-methyl-octanoyl-ACP + Nicotinamide adenine dinucleotide in the cytosol. 6-methyl-trans-oct-2-enoyl-ACPNAD+ oxidoreductase (A-specific) (EC 1.3.1.9), encoded by BS3610_RS07270.
- 4-methyl-trans-hex-2-enoyl-ACP + proton + Nicotinamide adenine dinucleotide - reduced → 4-methyl-hexanoyl-ACP + Nicotinamide adenine dinucleotide in the cytosol. 4-methyl-trans-hex-2-enoyl-ACPNAD+ oxidoreductase (A-specific) (EC 1.3.1.9), encoded by BS3610_RS07270.
- proton + Nicotinamide adenine dinucleotide - reduced + trans-Dec-2-enoyl-[acyl-carrier protein] → Decanoyl-ACP (n-C10:0ACP) + Nicotinamide adenine dinucleotide in the cytosol. enoyl-[acyl-carrier-protein] reductase (NADH) (n-C10:0) (EC 1.3.1.9), encoded by BS3610_RS07270.
- Decanoyl-ACP (n-C10:0ACP) + proton + Malonyl-[acyl-carrier protein] → 3-Oxododecanoyl-[acyl-carrier protein] + acyl carrier protein + Carbon dioxide in the cytosol. 3-oxoacyl-[acyl-carrier-protein] synthase (n-C12:0) (EC 2.3.1.41), encoded by BS3610_RS07065 and BS3610_RS07070.
- 3-Oxododecanoyl-[acyl-carrier protein] + proton + Nicotinamide adenine dinucleotide phosphate - reduced ⇌ (R)-3-Hydroxydodecanoyl-[acyl-carrier protein] + Nicotinamide adenine dinucleotide phosphate in the cytosol. 3-oxoacyl-[acyl-carrier-protein] reductase (n-C12:0) (EC 1.1.1.100), encoded by BS3610_RS16720 or BS3610_RS10940 or BS3610_RS09555 or BS3610_RS21135.
- proton + Nicotinamide adenine dinucleotide phosphate - reduced + trans-Dec-2-enoyl-[acyl-carrier protein] → Decanoyl-ACP (n-C10:0ACP) + Nicotinamide adenine dinucleotide phosphate in the cytosol. enoyl-[acyl-carrier-protein] reductase (NADPH) (n-C10:0) (EC 1.3.1.10), encoded by BS3610_RS05565.
- 10-methyl-trans-undec-2-enoyl-ACP + proton + Nicotinamide adenine dinucleotide phosphate - reduced → 10-methyl-undecanoyl-ACP + Nicotinamide adenine dinucleotide phosphate in the cytosol. 10mtundec2eACP[c][e]:nad[c]P+ oxidoreductase (A-specific) (EC 1.3.1.10), encoded by BS3610_RS05565.
- 10-methyl-undecanoyl-ACP + proton + Malonyl-[acyl-carrier protein] → 12-methyl-3-oxo-tridecanoyl-ACP + acyl carrier protein + Carbon dioxide in the cytosol. 10-methyl-undecanoyl-ACPmalonyl-[acyl-carrier-protein] C-acyltransferase (decarboxylating) (EC 2.3.1.41), encoded by BS3610_RS07065 and BS3610_RS07070.
- 12-methyl-3-oxo-tridecanoyl-ACP + proton + Nicotinamide adenine dinucleotide phosphate - reduced ⇌ 12-methyl-3-hydroxy-tridecanoyl-ACP + Nicotinamide adenine dinucleotide phosphate in the cytosol. 12-methyl-3-oxo-tridecanoyl-ACPNADP+ oxidoreductase (EC 1.1.1.100), encoded by BS3610_RS10940 or BS3610_RS09555 or BS3610_RS21135 or BS3610_RS16720.
- 10-methyl-trans-undec-2-enoyl-ACP + proton + Nicotinamide adenine dinucleotide - reduced → 10-methyl-undecanoyl-ACP + Nicotinamide adenine dinucleotide in the cytosol. 10-methyl-trans-undec-2-enoyl-ACPNAD+ oxidoreductase (A-specific) (EC 1.3.1.9), encoded by BS3610_RS07270.
- proton + Nicotinamide adenine dinucleotide - reduced + trans-Dodec-2-enoyl-[acyl-carrier protein] → Dodecanoyl-ACP (n-C12:0ACP) + Nicotinamide adenine dinucleotide in the cytosol. enoyl-[acyl-carrier-protein] reductase (NADH) (n-C12:0) (EC 1.3.1.9), encoded by BS3610_RS07270.
- Dodecanoyl-ACP (n-C12:0ACP) + proton + Malonyl-[acyl-carrier protein] → 3-Oxotetradecanoyl-[acyl-carrier protein] + acyl carrier protein + Carbon dioxide in the cytosol. 3-oxoacyl-[acyl-carrier-protein] synthase (n-C14:0) (EC 2.3.1.41), encoded by BS3610_RS07065 and BS3610_RS07070.